One subsystem of Azotobacter vinelandii CA (jmcamza/biotech-strains-gems), a genome-scale metabolic model of Azotobacter vinelandii CA: 95 reactions and 62 genes.
The model file names no subsystems; reactions are grouped by the subsystem or pathway that their identifiers have in BiGG, VMH, KEGG or MetaCyc, so a group may be only a fragment of its pathway.

- AMP + ATP <=> 2 ADP in the cytosol. Adenylate kinase (EC 2.7.4.3), encoded by adk.
- ATP => CAMP + Diphosphate in the cytosol. Adenylate cyclase (EC 4.6.1.1), encoded by ACZ5DL_RS08300.
- CAMP + H2O => AMP + H+ in the cytosol. 3',5'-cyclic-nucleotide phosphodiesterase (EC 3.1.4.53), encoded by WP_012701095.1 or cpdA or ACZ5DL_RS23985.
- AMP + H2O => Adenine + Alpha-D-Ribose 5-phosphate in the cytosol. AMP nucleosidase (EC 3.2.2.4), encoded by amn.
- Adenine + H+ + H2O => Hypoxanthine + Ammonium in the cytosol. Adenine deaminase (EC 3.5.4.2), encoded by ACZ5DL_RS18425.
- H2O + Hypoxanthine + NAD+ => H+ + NADH + Xanthine in the cytosol. Hypoxanthine dehydrogenase (EC 1.17.1.4), encoded by ACZ5DL_RS06985 or (xdhB and WP_012700819.1).
- H2O + NAD+ + Xanthine => H+ + NADH + Urate in the cytosol. Xanthine dehydrogenase (EC 1.17.1.4), encoded by ACZ5DL_RS06985 or (xdhB and WP_012700819.1).
- 5-Phospho-alpha-D-ribose 1-diphosphate + Xanthine => Diphosphate + Xanthosine 5'-phosphate in the cytosol. Xanthine phosphoribosyltransferase (EC 2.4.2.8), encoded by ACZ5DL_RS01025.
- H2O + Xanthosine 5'-phosphate => Phosphate + Xanthosine in the cytosol. 5'-nucleotidase (XMP) (EC 3.1.3.5), encoded by surE.
- Hypoxanthine + 5-Phospho-alpha-D-ribose 1-diphosphate => IMP + Diphosphate in the cytosol. Hypoxanthine phosphoribosyltransferase (Hypoxanthine) (EC 2.4.2.8), encoded by ACZ5DL_RS04220.
- H2O + IMP => Inosine + Phosphate in the cytosol. 5'-nucleotidase (IMP) (EC 3.1.3.5), encoded by surE.
- ATP + Inosine => ADP + H+ + IMP in the cytosol. Insosine kinase (EC 2.7.1.73), no gene assigned.
- Deoxyinosine + Phosphate <=> 2-Deoxy-D-ribose 1-phosphate + Hypoxanthine in the cytosol. Purine-nucleoside phosphorylase (Deoxyinosine) (EC 2.4.2.4), no gene assigned.
- Adenosine + Phosphate <=> Adenine + Alpha-D-Ribose 1-phosphate in the cytosol. Purine-nucleoside phosphorylase (Adenosine) (EC 2.4.2.1), encoded by WP_012700681.1.
- 2 ATP + H+ => P1,P4-Bis(5'-adenosyl) tetraphosphate + Diphosphate in the cytosol. Ap4A synthetase (EC 2.7.7), no gene assigned.
- P1,P4-Bis(5'-adenosyl) tetraphosphate + H2O => 2 ADP + 2 H+ in the cytosol. Ap4A hydrolase (EC 3.6.1.41), encoded by ACZ5DL_RS01570.
- ATP + H+ + H2O => ITP + Ammonium in the cytosol. ATP amine hydrolysis (spontaneous) (EC 3.5.4.18), spontaneous (no gene).
- AMP + ITP <=> ADP + IDP in the cytosol. Adentylate kinase (ITP), no gene assigned.
- H2O + ITP => H+ + IDP + Phosphate in the cytosol. Nucleoside-triphosphatase (ITP) (EC 3.6.1.5), encoded by rsgA.
- H2O + ITP => H+ + IMP + Diphosphate in the cytosol. Nucleoside triphosphate pyrophosphorylase (itp) (EC 3.6.1.8), encoded by rdgB.
- Cytosine + H+ + H2O => Ammonium + Uracil in the cytosol. Cytosine deaminase (EC 3.5.4.1), encoded by codA or tadA.
- H+ + NADH + O2 + Uracil => NAD+ + Ureidoacrylate peracid in the cytosol. Pyrimidine oxygenase, encoded by ACZ5DL_RS16620 and ACZ5DL_RS13495.
- H2O + Ureidoacrylate peracid => Carbamate + H+ + Peroxyaminoacrylate in the cytosol. Peroxyureidoacrylate hydrolase (EC 3.5.1.110), no gene assigned.
- Carbamate + 2 H+ => CO2 + Ammonium in the cytosol. Carbamate deaminase (EC 4.2.1.104), spontaneous (no gene).
- NADH + Peroxyaminoacrylate => 3-Aminoacrylate + H2O + NAD+ in the cytosol. Peroxyaminoacrylate reductase, encoded by ACZ5DL_RS22250.
- 3-Aminoacrylate + H+ + H2O => Malonate semialdehyde + Ammonium in the cytosol. 3-aminoacrylate hydrolase (EC 3.5.1.-), encoded by ACZ5DL_RS19220 or ACZ5DL_RS14800.
- 5-Phospho-alpha-D-ribose 1-diphosphate + Uracil => Diphosphate + UMP in the cytosol. Uracil phosphoribosyltransferase (EC 2.4.2.9), encoded by pyrR or upp.
- H2O + UMP => Phosphate + Uridine in the cytosol. 5'-nucleotidase (UMP) (EC 3.1.3.5), encoded by surE or ACZ5DL_RS01120.
- ATP + Uridine => ADP + H+ + UMP in the cytosol. Uridine kinase  ATPUridine (EC 2.7.1.48), no gene assigned.
- ATP + UMP <=> ADP + UDP in the cytosol. UMP kinase (EC 2.7.4.4), encoded by cmk or pyrH or ACZ5DL_RS03300 or ACZ5DL_RS03295.
- ATP + CMP <=> ADP + CDP in the cytosol. Cytidylate kinase (CMP) (EC 2.7.4.25), encoded by cmk.
- ATP + CDP <=> ADP + CTP in the cytosol. Nucleoside-diphosphate kinase (ATP:CDP) (EC 2.7.4.6), encoded by ndk.
- CTP + H2O => CDP + H+ + Phosphate in the cytosol. Nucleoside-triphosphatase (CTP) (EC 3.6.1.5), encoded by rsgA.
- CDP + Reduced thioredoxin => DCDP + H2O + Oxidized thioredoxin in the cytosol. Ribonucleoside-diphosphate reductase (CDP) (EC 1.17.4.1), encoded by ACZ5DL_RS23210 or ACZ5DL_RS23205 or trxA or (ACZ5DL_RS08040 and ACZ5DL_RS08035).
- ATP + DCMP <=> ADP + DCDP in the cytosol. Cytidylate kinase (dCMP) (EC 2.7.4.25), encoded by cmk.
- ATP + DCDP <=> ADP + DCTP in the cytosol. Nucleoside-diphosphate kinase (ATP:dCDP) (EC 2.7.4.6), encoded by ndk.
- DCTP + H+ + H2O => DUTP + Ammonium in the cytosol. DCTP deaminase (EC 3.5.4.13), encoded by dcd.
- DUTP + H2O => DUMP + H+ + Diphosphate in the cytosol. DUTP diphosphatase (EC 3.6.1.23), encoded by dut.
- DUMP + H2O => Deoxyuridine + Phosphate in the cytosol. 5'-nucleotidase (dUMP) (EC 3.1.3.89), encoded by ACZ5DL_RS01120.
- ATP + Deoxyuridine => ADP + DUMP + H+ in the cytosol. Deoxyuridine kinase (ATP:Deoxyuridine) (EC 2.7.1.21), no gene assigned.
- DUMP + 5,10-Methylenetetrahydrofolate => 7,8-Dihydrofolate + DTMP in the cytosol. Thymidylate synthase (EC 2.1.1.45), encoded by WP_012700464.1 or ACZ5DL_RS00910.
- ATP + DTMP <=> ADP + DTDP in the cytosol. DTMP kinase (EC 2.7.4.9), encoded by tmk.
- ATP + DTDP <=> ADP + DTTP in the cytosol. Nucleoside-diphosphate kinase (ATP:dTDP) (EC 2.7.4.6), encoded by ndk.
- DTTP + H2O => DTMP + H+ + Diphosphate in the cytosol. Nucleoside triphosphate pyrophosphorylase (dttp) (EC 3.6.1.19), encoded by mazG.
- DTMP + H2O => Phosphate + Thymidine in the cytosol. 5'-nucleotidase (dTMP) (EC 3.1.3.89), encoded by surE or ACZ5DL_RS01120.
- ATP + Thymidine => ADP + DTMP + H+ in the cytosol. Thymidine kinase (ATP:thymidine) (EC 2.7.1.21), no gene assigned.
- ATP + DUMP <=> ADP + DUDP in the cytosol. Uridylate kinase (dUMP) (EC 2.7.4.9), encoded by ACZ5DL_RS03300.
- ATP + DUDP <=> ADP + DUTP in the cytosol. Nucleoside-diphosphate kinase (ATP:dUDP) (EC 2.7.4.6), encoded by ndk.
- DCTP + H2O => DCMP + H+ + Diphosphate in the cytosol. Nucleoside triphosphate pyrophosphorylase (dctp) (EC 3.6.1.65), encoded by mazG.
- DCMP + H2O => Deoxycytidine + Phosphate in the cytosol. 5'-nucleotidase (dCMP) (EC 3.1.3.89), encoded by surE.
- CTP + H2O => CMP + H+ + Diphosphate in the cytosol. Nucleoside triphosphate pyrophosphorylase (ctp) (EC 3.6.1.8), encoded by mazG.
- 2 GTP => 2 Diphosphate + Cyclic diguanosine monophosphate in the cytosol. Diguanylate cyclase, encoded by ACZ5DL_RS23420 or ACZ5DL_RS23395 or WP_012699494.1 or ACZ5DL_RS18250 or ACZ5DL_RS17455 or ACZ5DL_RS15190 or ACZ5DL_RS11345 or ACZ5DL_RS09945 or ACZ5DL_RS05085 or WP_012702932.1 or ACZ5DL_RS00465.
- GTP + H+ + H2O => Ammonium + XTP in the cytosol. GTP amine hydrolysis (spontaneous), spontaneous (no gene).
- H2O + XTP => H+ + Diphosphate + Xanthosine 5'-phosphate in the cytosol. Nucleoside triphosphate pyrophosphorylase (xtp) (EC 3.6.1.66), encoded by rdgB.
- GTP => 3',5'-Cyclic GMP + Diphosphate in the cytosol. Guanylate cyclase (EC 4.6.1.2), encoded by ACZ5DL_RS08300.
- 3',5'-Cyclic GMP + H2O => GMP + H+ in the cytosol. 3',5'-cyclic-nucleotide phosphodiesterase (EC 3.1.4.35), encoded by WP_012701095.1 or cpdA.
- ATP + GMP <=> ADP + GDP in the cytosol. Guanylate kinase (GMP:ATP) (EC 2.7.4.8), encoded by gmk.
- GMP + H2O => Guanosine + Phosphate in the cytosol. 5'-nucleotidase (GMP) (EC 3.1.3.5), encoded by surE.
- ATP + Guanosine => ADP + GMP + H+ in the cytosol. Guanosine kinase (EC 2.7.1.73), no gene assigned.
- Guanine + H+ + H2O => Ammonium + Xanthine in the cytosol. Guanine deaminase (EC 3.5.4.3), encoded by guaD.
- Guanine + 5-Phospho-alpha-D-ribose 1-diphosphate => GMP + Diphosphate in the cytosol. Guanine phosphoribosyltransferase (EC 2.4.2.8), encoded by ACZ5DL_RS04220.
- H2O + 5-Phosphoguanylyl(3->5)guanosine => 2 GMP + H+ in the cytosol. Linear diguanylate phosphodiesterase, no gene assigned.
- ATP + GDP <=> ADP + GTP in the cytosol. Nucleoside-diphosphate kinase (ATP:GDP) (EC 2.7.4.6), encoded by ndk.
- ATP + UDP <=> ADP + UTP in the cytosol. Nucleoside-diphosphate kinase (ATP:UDP) (EC 2.7.4.6), encoded by ndk.
- H2O + UTP => H+ + Diphosphate + UMP in the cytosol. Nucleoside triphosphate pyrophosphorylase (utp) (EC 3.6.1.8), encoded by mazG.
- ATP + H+ + Nicotinate D-ribonucleotide <=> Deamino-NAD+ + Diphosphate in the cytosol. Nicotinate-nucleotide adenylyltransferase (EC 2.7.7.18), encoded by nadD.
- H2O + Xanthosine 5'-phosphate => Phosphate + Xanthosine in the periplasm. 5'-nucleotidase (XMP) (EC 3.1.3.5), encoded by ACZ5DL_RS23535.
- H2O + IMP => Inosine + Phosphate in the periplasm. 5'-nucleotidase (IMP) (EC 3.1.3.5), encoded by ACZ5DL_RS23535.
- H2O + UMP => Phosphate + Uridine in the periplasm. 5'-nucleotidase (UMP) (EC 3.1.3.5), encoded by ACZ5DL_RS23535.
- DCMP + H2O => Deoxycytidine + Phosphate in the periplasm. 5'-nucleotidase (dCMP) (EC 3.1.3.89), encoded by ACZ5DL_RS23535.
- CMP + H2O => Cytidine + Phosphate in the cytosol. 5'-nucleotidase (CMP) (EC 3.1.3.91), encoded by surE.
- CMP + H2O => Cytidine + Phosphate in the periplasm. 5'-nucleotidase (CMP) (EC 3.1.3.91), encoded by ACZ5DL_RS23535.
- DTMP + H2O => Phosphate + Thymidine in the periplasm. 5'-nucleotidase (dTMP) (EC 3.1.3.89), encoded by ACZ5DL_RS23535.
- DAMP + H2O => Deoxyadenosine + Phosphate in the periplasm. 5'-nucleotidase (dAMP) (EC 3.1.3.89), encoded by ACZ5DL_RS23535.
- AMP + H2O => Adenosine + Phosphate in the cytosol. 5'-nucleotidase (AMP) (EC 3.1.3.5), encoded by surE.
- Adenosine + H+ + H2O => Inosine + Ammonium in the cytosol. Adenosine deaminase (EC 3.5.4.4), encoded by ACZ5DL_RS13205.
- AMP + H2O => Adenosine + Phosphate in the periplasm. 5'-nucleotidase (AMP) (EC 3.1.3.5), encoded by ACZ5DL_RS23535.
- DGMP + H2O => Deoxyguanosine + Phosphate in the periplasm. 5'-nucleotidase (dGMP) (EC 3.1.3.89), encoded by ACZ5DL_RS23535.
- GMP + H2O => Guanosine + Phosphate in the periplasm. 5'-nucleotidase (GMP) (EC 3.1.3.5), encoded by ACZ5DL_RS23535.
- GTP + H2O => GDP + H+ + Phosphate in the cytosol. Nucleoside-triphosphatase (GTP) (EC 3.6.5.6), encoded by rsgA.
- GTP + H2O => GMP + H+ + Diphosphate in the cytosol. Nucleoside triphosphate pyrophosphorylase (gtp) (EC 3.6.1.8), encoded by ACZ5DL_RS17415 or mazG.
- ATP + H2O => AMP + H+ + Diphosphate in the cytosol. Nucleoside triphosphate pyrophosphorylase (atp) (EC 3.6.1.8), encoded by mazG.
- ADP + Reduced thioredoxin => DADP + H2O + Oxidized thioredoxin in the cytosol. Ribonucleoside-diphosphate reductase (ADP) (EC 1.17.4.1), encoded by ACZ5DL_RS23210 or ACZ5DL_RS23205 or trxA or (ACZ5DL_RS08040 and ACZ5DL_RS08035).
- ATP + DAMP <=> ADP + DADP in the cytosol. Deoxyadenylate kinase (EC 2.7.4.3), encoded by adk or ACZ5DL_RS01545.
- ATP + DADP <=> ADP + DATP in the cytosol. Nucleoside-diphosphate kinase (ATP:dADP) (EC 2.7.4.6), encoded by ndk.
- DATP + H2O => DAMP + H+ + Diphosphate in the cytosol. Nucleoside triphosphate pyrophosphorylase (datp) (EC 3.6.1.19), encoded by mazG.
- DAMP + H2O => Deoxyadenosine + Phosphate in the cytosol. 5'-nucleotidase (dAMP) (EC 3.1.3.89), encoded by surE.
- Deoxyadenosine + H+ + H2O => Deoxyinosine + Ammonium in the cytosol. Deoxyadenosine deaminase (EC 3.5.4.4), encoded by ACZ5DL_RS13205.
- GDP + Reduced thioredoxin => DGDP + H2O + Oxidized thioredoxin in the cytosol. Ribonucleoside-diphosphate reductase (GDP) (EC 1.17.4.1), encoded by ACZ5DL_RS23210 or ACZ5DL_RS23205 or trxA or (ACZ5DL_RS08040 and ACZ5DL_RS08035).
- ATP + DGMP <=> ADP + DGDP in the cytosol. Deoxyguanylate kinase (dGMP:ATP) (EC 2.7.4.8), encoded by gmk.
- ATP + DGDP <=> ADP + DGTP in the cytosol. Nucleoside-diphosphate kinase (ATP:dGDP) (EC 2.7.4.6), encoded by ndk.
- DGTP + H2O => DGMP + H+ + Diphosphate in the cytosol. Nucleoside triphosphate pyrophosphorylase (dgtp) (EC 3.6.1.19), encoded by ACZ5DL_RS17415 or mazG.
- DGMP + H2O => Deoxyguanosine + Phosphate in the cytosol. 5'-nucleotidase (dGMP) (EC 3.1.3.89), encoded by surE.
- DGTP + H2O => Deoxyguanosine + Inorganic triphosphate in the cytosol. Nucleoside triphosphate tripolyhydrolase (EC 3.1.5.1), encoded by ACZ5DL_RS14765.
- Reduced thioredoxin + UDP => DUDP + H2O + Oxidized thioredoxin in the cytosol. Ribonucleoside-diphosphate reductase (UDP) (EC 1.17.4.1), encoded by ACZ5DL_RS23210 or ACZ5DL_RS23205 or trxA or (ACZ5DL_RS08040 and ACZ5DL_RS08035).

Subsystem: Nucleotide Salvage Pathway